ABC transporters - Rhodococcus sp. DN22
KEGG pathway rhoo02010
Organism: Rhodococcus sp. DN22 (Prokaryotes > Bacteria > Actinomycetota > Rhodococcus)
Derived from the reference map by orthology, which does not show that the pathway is active here.
Class: Environmental Information Processing > Membrane transport

The ATP-binding cassette (ABC) transporters form one of the largest known protein families, and are widespread in bacteria, archaea, and eukaryotes. They couple ATP hydrolysis to active transport of a wide variety of substrates such as ions, sugars, lipids, sterols, peptides, proteins, and drugs. The structure of a prokaryotic ABC transporter usually consists of three components; typically two integral membrane proteins each having six transmembrane segments, two peripheral proteins that bind and hydrolyze ATP, and a periplasmic (or lipoprotein) substrate-binding protein. Many of the genes for the three components form operons as in fact observed in many bacterial and archaeal genomes. On the other hand, in a typical eukaryotic ABC transporter, the membrane spanning protein and the ATP-binding protein are fused, forming a multi-domain protein with the membrane-spanning domain (MSD) and the nucleotide-binding domain (NBD).

Interactions and regulation (reference wiring, genes placed by orthology)
- Key: -> activation, -| inhibition, => induced expression, =| repressed expression, --- binding, -+- dissociation, ..> indirect effect, -/- lost interaction, ... state change.
- Sulfate/Thiosulfate is linked to the complex of RA302_17995 [cysA] + cysW + cysT (relation type not given)
- Orthophosphate is linked to the complex of pstB + pstA + pstC + pstS (relation type not given)
- L-Glutamine is linked to the complex of RA302_21245 [glnQ] + RA302_21240 [glnH] (relation type not given)
- Lipopolysaccharide is linked to the complex of RA302_01325 [wzt] + RA302_01315 [wzm] (relation type not given)
- Taurine is linked to the complex of RA302_23800 [tauB] + RA302_23810 [tauC] + RA302_23805 [tauA] (relation type not given)
- Alkanesulfonate is linked to the complex of RA302_28450 [ssuB]/RA302_28765 [ssuB] + RA302_28445 [ssuC]/RA302_28760 [ssuC] + RA302_28755 [ssuA]/RA302_28790 [ssuA] (relation type not given)
- Hemine is linked to the complex of RA302_00580 [hrtA]/RA302_25025 [hrtA] + RA302_00575 [hrtB]/RA302_25030 [hrtB] (relation type not given)
- Molybdate is linked to the complex of RA302_22805 [modC] + RA302_22810 [modB] + modA (relation type not given)
- L-Glutamate is linked to the complex of gluA + RA302_13115 [gluD] + RA302_13120 [gluC] + RA302_13125 [gluB] (relation type not given)
- 2-Aminoethylphosphonate is linked to the complex of RA302_12195 [phnV] + RA302_12205 [phnT] + RA302_12210 [phnS] + RA302_12200 [phnU] (relation type not given)
- Maltose/Maltodextrin is linked to ugpC (relation type not given)
- Betaine/Choline/L-Proline is linked to the complex of RA302_20030 [opuA]/RA302_23960 [opuA]/RA302_25000 [opuA] + RA302_20035 [opuBD] group (RA302_20035 [opuBD], RA302_20040 [opuBD], RA302_23955 [opuBD], RA302_23965 [opuBD], RA302_24990 [opuBD], RA302_24995 [opuBD]) + RA302_20020 [opuC] group (RA302_20020 [opuC], RA302_20025 [opuC], RA302_23970 [opuC], RA302_24985 [opuC]) (relation type not given)
- Galactose oligosaccharide/Cyclomaltodextrin/Maltodextrin is linked to ugpC (relation type not given)
- L-Valine/L-Leucine/L-Isoleucine is linked to the complex of RA302_06785 [livF] group (RA302_06785 [livF], RA302_07845 [livF], RA302_08480 [livF], RA302_15825 [livF], RA302_21875 [livF]) + RA302_06780 [livG] group (RA302_06780 [livG], RA302_07840 [livG], RA302_08475 [livG], RA302_15820 [livG], RA302_21880 [livG]) + RA302_06780 [livG]/RA302_15815 [livM]/RA302_21865 [livM] + RA302_06775 [livH] group (RA302_06775 [livH], RA302_07830 [livH], RA302_15810 [livH], RA302_21870 [livH]) + RA302_06770 [livK] group (RA302_06770 [livK], RA302_07825 [livK], RA302_15830 [livK], RA302_21860 [livK]) (relation type not given)
- Melibiose/Raffinose/Isomaltotriose is linked to ugpC (relation type not given)
- Mannitol/D-Sorbitol is linked to the complex of ugpC + RA302_17645 [smoG] + RA302_17650 [smoF] + RA302_17655 [smoE] (relation type not given)
- D-Methionine is linked to the complex of RA302_24705 [metN] + RA302_24710 [metI] + RA302_24700 [metQ] (relation type not given)
- Urea is linked to the complex of urtE + urtD + urtC + urtB + urtA/RA302_02610 [urtA]/RA302_29570 [urtA] (relation type not given)
- Sucrose/Maltose/alpha,alpha-Trehalose is linked to ugpC (relation type not given)
- Oligopeptide is linked to the complex of RA302_02640 [oppF] + RA302_02635 [oppC] + RA302_02630 [oppB] + RA302_02625 [oppA] (relation type not given)
- alpha,alpha-Trehalose/Maltose is linked to the complex of RA302_20110 [thuG]/RA302_28980 [thuG] + RA302_20115 [thuF]/RA302_28985 [thuF] + RA302_20120 [thuE]/RA302_28990 [thuE] (relation type not given)
- Cellobiose is linked to ugpC (relation type not given)
- alpha-1,5-L-Arabinobiose/alpha-1,5-L-Arabinotriose/alpha-1,5-L-Arabinotetraose is linked to ugpC (relation type not given)
- Chitobiose is linked to ugpC (relation type not given)
- Phospholipid is linked to the complex of RA302_08635 [mlaF] + RA302_03635 [mlaE] group (RA302_03635 [mlaE], RA302_03640 [mlaE], RA302_04400 [mlaE], RA302_04405 [mlaE], RA302_04635 [mlaE], RA302_04640 [mlaE], RA302_08640 [mlaE], RA302_08645 [mlaE], RA302_15985 [mlaE], RA302_15990 [mlaE]) + RA302_03605 [mlaD] group (RA302_03605 [mlaD], RA302_03610 [mlaD], RA302_03615 [mlaD], RA302_03620 [mlaD], RA302_03625 [mlaD], RA302_03630 [mlaD], RA302_04370 [mlaD], RA302_04375 [mlaD], RA302_04380 [mlaD], RA302_04385 [mlaD], RA302_04390 [mlaD], RA302_04395 [mlaD], RA302_04645 [mlaD], RA302_04650 [mlaD], RA302_04655 [mlaD], RA302_04660 [mlaD], RA302_04665 [mlaD], RA302_04670 [mlaD], RA302_08650 [mlaD], RA302_08655 [mlaD], RA302_08660 [mlaD], RA302_08665 [mlaD], RA302_08670 [mlaD], RA302_08675 [mlaD], RA302_15955 [mlaD], RA302_15960 [mlaD], RA302_15965 [mlaD], RA302_15970 [mlaD], RA302_15975 [mlaD], RA302_15980 [mlaD], RA302_23250 [mlaD]) (relation type not given)
- Manganese is linked to the complex of RA302_29710 [mntA] + RA302_29705 [mntB] + RA302_29715 [mntC] (relation type not given)
- Coelichelin/Fe-enterobactin is linked to the complex of fepB group (fepB, RA302_12850 [fepB], RA302_04915 [desE], RA302_21115 [desE], RA302_26315 [desE], RA302_00095 [fagD], RA302_00825 [fagD], RA302_00835 [fagD], RA302_01620 [fagD], RA302_02420 [fagD], RA302_03710 [fagD], RA302_04925 [fagD], RA302_05005 [fagD], RA302_05050 [fagD], RA302_07710 [fagD], RA302_11430 [fagD], RA302_11965 [fagD], RA302_12320 [fagD], RA302_13535 [fagD], RA302_16570 [fagD], RA302_18025 [fagD], RA302_18245 [fagD], RA302_20415 [fagD], RA302_22605 [fagD], RA302_26560 [fagD], RA302_27635 [fagD], RA302_27730 [fagD], RA302_28265 [fagD], RA302_34120 [fagD]) + RA302_01625 [fepD] group (RA302_01625 [fepD], RA302_14730 [fepD], RA302_21135 [fepD], RA302_28080 [fepD]) + RA302_01635 [fepC] group (RA302_01635 [fepC], RA302_14720 [fepC], RA302_21125 [fepC], RA302_28070 [fepC]) + fepG group (fepG, RA302_01630 [fepG], RA302_14725 [fepG], RA302_28075 [fepG]) (relation type not given)
- D-Glucose/D-Mannose is linked to ugpC (relation type not given)
- AI-2/D-Ribose/D-Xylose is linked to the complex of RA302_25635 [rbsA] + RA302_25630 [rbsC] + RA302_25640 [rbsB] (relation type not given)
- Biotin is linked to the complex of RA302_13060 [bioN] + RA302_13065 [bioM] + RA302_13070 [bioY] (relation type not given)
- Biotin is linked to the complex of RA302_12780 [ecfT] + RA302_13070 [bioY] (relation type not given)
- sn-Glycerol 3-phosphate is linked to the complex of ugpC + RA302_24175 [ugpE] + RA302_24180 [ugpA] + RA302_24170 [ugpB] (relation type not given)

Genes
- RA302_00095: iron-siderophore transport system substrate-binding protein [K25286]
- RA302_00575: hemin transport system permease protein [K09813]
- RA302_00580: hemin transport system ATP-binding protein [K09814; EC 7.6.2.-]
- RA302_00825: iron-siderophore transport system substrate-binding protein [K25286]
- RA302_00835: iron-siderophore transport system substrate-binding protein [K25286]
- RA302_01315: homopolymeric O-antigen transport system permease protein [K09690]
- RA302_01325: homopolymeric O-antigen transport system ATP-binding protein [K09691; EC 7.5.2.14]
- RA302_01620: iron-siderophore transport system substrate-binding protein [K25286]
- RA302_01625: iron-siderophore transport system permease protein [K23186]
- RA302_01630: iron-siderophore transport system permease protein [K23187]
- RA302_01635: iron-siderophore transport system ATP-binding protein [K23188; EC 7.2.2.17, 7.2.2.-]
- RA302_01810: ATP-binding cassette, subfamily B, multidrug efflux pump [K18887]
- RA302_01815: ATP-binding cassette, subfamily B, multidrug efflux pump [K18888]
- RA302_02420: iron-siderophore transport system substrate-binding protein [K25286]
- RA302_02610: urea transport system substrate-binding protein [K11959]
- RA302_02625: oligopeptide transport system substrate-binding protein [K15580]
- RA302_02630: oligopeptide transport system permease protein [K15581]
- RA302_02635: oligopeptide transport system permease protein [K15582]
- RA302_02640: oligopeptide transport system ATP-binding protein [K10823, K15583]
- RA302_03605: phospholipid/cholesterol/gamma-HCH transport system substrate-binding protein [K02067]
- RA302_03610: phospholipid/cholesterol/gamma-HCH transport system substrate-binding protein [K02067]
- RA302_03615: phospholipid/cholesterol/gamma-HCH transport system substrate-binding protein [K02067]
- RA302_03620: phospholipid/cholesterol/gamma-HCH transport system substrate-binding protein [K02067]
- RA302_03625: phospholipid/cholesterol/gamma-HCH transport system substrate-binding protein [K02067]
- RA302_03630: phospholipid/cholesterol/gamma-HCH transport system substrate-binding protein [K02067]
- RA302_03635: phospholipid/cholesterol/gamma-HCH transport system permease protein [K02066]
- RA302_03640: phospholipid/cholesterol/gamma-HCH transport system permease protein [K02066]
- RA302_03710: iron-siderophore transport system substrate-binding protein [K25286]
- RA302_04370: phospholipid/cholesterol/gamma-HCH transport system substrate-binding protein [K02067]
- RA302_04375: phospholipid/cholesterol/gamma-HCH transport system substrate-binding protein [K02067]
- RA302_04380: phospholipid/cholesterol/gamma-HCH transport system substrate-binding protein [K02067]
- RA302_04385: phospholipid/cholesterol/gamma-HCH transport system substrate-binding protein [K02067]
- RA302_04390: phospholipid/cholesterol/gamma-HCH transport system substrate-binding protein [K02067]
- RA302_04395: phospholipid/cholesterol/gamma-HCH transport system substrate-binding protein [K02067]
- RA302_04400: phospholipid/cholesterol/gamma-HCH transport system permease protein [K02066]
- RA302_04405: phospholipid/cholesterol/gamma-HCH transport system permease protein [K02066]
- RA302_04635: phospholipid/cholesterol/gamma-HCH transport system permease protein [K02066]
- RA302_04640: phospholipid/cholesterol/gamma-HCH transport system permease protein [K02066]
- RA302_04645: phospholipid/cholesterol/gamma-HCH transport system substrate-binding protein [K02067]
- RA302_04650: phospholipid/cholesterol/gamma-HCH transport system substrate-binding protein [K02067]
- RA302_04655: phospholipid/cholesterol/gamma-HCH transport system substrate-binding protein [K02067]
- RA302_04660: phospholipid/cholesterol/gamma-HCH transport system substrate-binding protein [K02067]
- RA302_04665: phospholipid/cholesterol/gamma-HCH transport system substrate-binding protein [K02067]
- RA302_04670: phospholipid/cholesterol/gamma-HCH transport system substrate-binding protein [K02067]
- RA302_04915: iron-desferrioxamine transport system substrate-binding protein [K25287]
- RA302_04925: iron-siderophore transport system substrate-binding protein [K25286]
- fepB (RA302_04985): Fe2+-enterobactin ABC transporter substrate-binding protein [K23185]
- RA302_05005: iron-siderophore transport system substrate-binding protein [K25286]
- RA302_05050: iron-siderophore transport system substrate-binding protein [K25286]
- RA302_06770: branched-chain amino acid transport system substrate-binding protein [K01999]
- RA302_06775: branched-chain amino acid transport system permease protein [K01997]
- RA302_06780: branched-chain amino acid transport system ATP-binding protein [K01995, K01998]
- RA302_06785: branched-chain amino acid transport system ATP-binding protein [K01996]
- RA302_07160: ATP-binding cassette, subfamily B, multidrug efflux pump [K18888]
- RA302_07165: ATP-binding cassette, subfamily B, multidrug efflux pump [K18887]
- RA302_07710: iron-siderophore transport system substrate-binding protein [K25286]
- urtE (RA302_07795): urea ABC transporter ATP-binding subunit UrtE [K11963]
- urtD (RA302_07800): urea ABC transporter ATP-binding protein UrtD [K11962]
- urtC (RA302_07805): urea ABC transporter permease subunit UrtC [K11961]
- urtB (RA302_07810): urea ABC transporter permease subunit UrtB [K11960]
- urtA (RA302_07815): urea ABC transporter substrate-binding protein [K11959]
- RA302_07825: branched-chain amino acid transport system substrate-binding protein [K01999]
- RA302_07830: branched-chain amino acid transport system permease protein [K01997]
- RA302_07840: branched-chain amino acid transport system ATP-binding protein [K01995]
- RA302_07845: branched-chain amino acid transport system ATP-binding protein [K01996]
- RA302_08475: branched-chain amino acid transport system ATP-binding protein [K01995]
- RA302_08480: branched-chain amino acid transport system ATP-binding protein [K01996]
- RA302_08635: phospholipid/cholesterol/gamma-HCH transport system ATP-binding protein [K02065]
- RA302_08640: phospholipid/cholesterol/gamma-HCH transport system permease protein [K02066]
- RA302_08645: phospholipid/cholesterol/gamma-HCH transport system permease protein [K02066]
- RA302_08650: phospholipid/cholesterol/gamma-HCH transport system substrate-binding protein [K02067]
- RA302_08655: phospholipid/cholesterol/gamma-HCH transport system substrate-binding protein [K02067]
- RA302_08660: phospholipid/cholesterol/gamma-HCH transport system substrate-binding protein [K02067]
- RA302_08665: phospholipid/cholesterol/gamma-HCH transport system substrate-binding protein [K02067]
- RA302_08670: phospholipid/cholesterol/gamma-HCH transport system substrate-binding protein [K02067]
- RA302_08675: phospholipid/cholesterol/gamma-HCH transport system substrate-binding protein [K02067]
- ftsE (RA302_11160): cell division ATP-binding protein FtsE [K09812]
- ftsX (RA302_11165): permease-like cell division protein FtsX [K09811]
- RA302_11430: iron-siderophore transport system substrate-binding protein [K25286]
- RA302_11965: iron-siderophore transport system substrate-binding protein [K25286]
- RA302_12195: 2-aminoethylphosphonate transport system permease protein [K11082]
- RA302_12200: 2-aminoethylphosphonate transport system permease protein [K11083]
- RA302_12205: 2-aminoethylphosphonate transport system ATP-binding protein [K11084]
- RA302_12210: 2-aminoethylphosphonate transport system substrate-binding protein [K11081]
- RA302_12320: iron-siderophore transport system substrate-binding protein [K25286]
- RA302_12780: energy-coupling factor transport system permease protein [K16785]
- RA302_12850: ferric enterobactin transport system substrate-binding protein [K23185]
- RA302_13060: biotin transport system permease protein [K16783]
- RA302_13065: biotin transport system ATP-binding protein [K16784; EC 7.6.2.-]
- RA302_13070: biotin transport system substrate-specific component [K03523]
- RA302_13115: glutamate transport system permease protein [K10007]
- RA302_13120: glutamate transport system permease protein [K10006]
- RA302_13125: glutamate transport system substrate-binding protein [K10005]
- gluA (RA302_13130): glutamate ABC transporter ATP-binding protein GluA [K10008; EC 7.4.2.1]
- RA302_13535: iron-siderophore transport system substrate-binding protein [K25286]
- RA302_14720: iron-siderophore transport system ATP-binding protein [K23188; EC 7.2.2.17, 7.2.2.-]
- RA302_14725: iron-siderophore transport system permease protein [K23187]
- RA302_14730: iron-siderophore transport system permease protein [K23186]
- RA302_15810: branched-chain amino acid transport system permease protein [K01997]
- RA302_15815: branched-chain amino acid transport system permease protein [K01998]
- RA302_15820: branched-chain amino acid transport system ATP-binding protein [K01995]
- RA302_15825: branched-chain amino acid transport system ATP-binding protein [K01996]
- RA302_15830: branched-chain amino acid transport system substrate-binding protein [K01999]
- RA302_15955: phospholipid/cholesterol/gamma-HCH transport system substrate-binding protein [K02067]
- RA302_15960: phospholipid/cholesterol/gamma-HCH transport system substrate-binding protein [K02067]
- RA302_15965: phospholipid/cholesterol/gamma-HCH transport system substrate-binding protein [K02067]
- RA302_15970: phospholipid/cholesterol/gamma-HCH transport system substrate-binding protein [K02067]
- RA302_15975: phospholipid/cholesterol/gamma-HCH transport system substrate-binding protein [K02067]
- RA302_15980: phospholipid/cholesterol/gamma-HCH transport system substrate-binding protein [K02067]
- RA302_15985: phospholipid/cholesterol/gamma-HCH transport system permease protein [K02066]
- RA302_15990: phospholipid/cholesterol/gamma-HCH transport system permease protein [K02066]
- RA302_16570: iron-siderophore transport system substrate-binding protein [K25286]
- ugpC (RA302_17640): sn-glycerol-3-phosphate ABC transporter ATP-binding protein UgpC [K10112; EC 7.5.2.-]
- RA302_17645: polyol transport system permease protein [K10229]
- RA302_17650: polyol transport system permease protein [K10228]
- RA302_17655: polyol transport system substrate-binding protein [K10227]
- RA302_17995: sulfate/thiosulfate transport system ATP-binding protein [K02045; EC 7.3.2.3]
- cysW (RA302_18000): sulfate ABC transporter permease subunit CysW [K02047]
- cysT (RA302_18005): sulfate ABC transporter permease subunit CysT [K02046]
- RA302_18010: sulfate/thiosulfate transport system substrate-binding protein [K23163]
- RA302_18025: iron-siderophore transport system substrate-binding protein [K25286]
- RA302_18245: iron-siderophore transport system substrate-binding protein [K25286]
- RA302_20020: osmoprotectant transport system substrate-binding protein [K05845]
- RA302_20025: osmoprotectant transport system substrate-binding protein [K05845]
- RA302_20030: osmoprotectant transport system ATP-binding protein [K05847; EC 7.6.2.9]
- RA302_20035: osmoprotectant transport system permease protein [K05846]
- RA302_20040: osmoprotectant transport system permease protein [K05846]
- ugpC (RA302_20105): sn-glycerol-3-phosphate ABC transporter ATP-binding protein UgpC [K10112; EC 7.5.2.-]
- RA302_20110: trehalose/maltose transport system permease protein [K10238]
- RA302_20115: trehalose/maltose transport system permease protein [K10237]
- RA302_20120: trehalose/maltose transport system substrate-binding protein [K10236]
- RA302_20415: iron-siderophore transport system substrate-binding protein [K25286]
- RA302_21090: ATP-binding cassette, subfamily B, bacterial IrtB/YbtQ [K14699; EC 7.-.-.-]
- RA302_21095: ATP-binding cassette, subfamily B, bacterial IrtA/YbtP [K14698; EC 7.-.-.-]
- RA302_21115: iron-desferrioxamine transport system substrate-binding protein [K25287]
- RA302_21125: iron-siderophore transport system ATP-binding protein [K23188; EC 7.2.2.17, 7.2.2.-]
- fepG (RA302_21130): iron-enterobactin ABC transporter permease [K23187]
- RA302_21135: iron-siderophore transport system permease protein [K23186]
- RA302_21240: glutamine transport system substrate-binding protein [K10036, K10037]
- RA302_21245: glutamine transport system ATP-binding protein [K10038; EC 7.4.2.1]
- RA302_21860: branched-chain amino acid transport system substrate-binding protein [K01999]
- RA302_21865: branched-chain amino acid transport system permease protein [K01998]
- RA302_21870: branched-chain amino acid transport system permease protein [K01997]
- RA302_21875: branched-chain amino acid transport system ATP-binding protein [K01996]
- RA302_21880: branched-chain amino acid transport system ATP-binding protein [K01995]
- RA302_22605: iron-siderophore transport system substrate-binding protein [K25286]
- RA302_22805: molybdate transport system ATP-binding protein [K02017; EC 7.3.2.5]
- RA302_22810: molybdate transport system permease protein [K02018]
- modA (RA302_22815): molybdate ABC transporter substrate-binding protein [K02020]
- RA302_23250: phospholipid/cholesterol/gamma-HCH transport system substrate-binding protein [K02067]
- pstB (RA302_23505): phosphate ABC transporter ATP-binding protein PstB [K02036; EC 7.3.2.1]
- pstA (RA302_23510): phosphate ABC transporter permease PstA [K02038]
- pstC (RA302_23515): phosphate ABC transporter permease subunit PstC [K02037]
- pstS (RA302_23520): phosphate ABC transporter substrate-binding protein PstS [K02040]
- cydC (RA302_23570): thiol reductant ABC exporter subunit CydC [K16012]
- cydD (RA302_23575): thiol reductant ABC exporter subunit CydD [K16013]
- RA302_23800: taurine transport system ATP-binding protein [K10831; EC 7.6.2.7]
- RA302_23805: taurine transport system substrate-binding protein [K15551]
- RA302_23810: taurine transport system permease protein [K15552]
- RA302_23955: osmoprotectant transport system permease protein [K05846]
- RA302_23960: osmoprotectant transport system ATP-binding protein [K05847; EC 7.6.2.9]
- RA302_23965: osmoprotectant transport system permease protein [K05846]
- RA302_23970: osmoprotectant transport system substrate-binding protein [K05845]
- ugpC (RA302_24165): sn-glycerol-3-phosphate ABC transporter ATP-binding protein UgpC [K05816; EC 7.6.2.10]
- RA302_24170: sn-glycerol 3-phosphate transport system substrate-binding protein [K05813]
- RA302_24175: sn-glycerol 3-phosphate transport system permease protein [K05815]
- RA302_24180: sn-glycerol 3-phosphate transport system permease protein [K05814]
- RA302_24700: D-methionine transport system substrate-binding protein [K02073]
- RA302_24705: D-methionine transport system ATP-binding protein [K02071]
- RA302_24710: D-methionine transport system permease protein [K02072]
- RA302_24985: osmoprotectant transport system substrate-binding protein [K05845]
- RA302_24990: osmoprotectant transport system permease protein [K05846]
- RA302_24995: osmoprotectant transport system permease protein [K05846]
- RA302_25000: osmoprotectant transport system ATP-binding protein [K05847; EC 7.6.2.9]
- RA302_25025: hemin transport system ATP-binding protein [K09814; EC 7.6.2.-]
- RA302_25030: hemin transport system permease protein [K09813]
- RA302_25630: ribose transport system permease protein [K10440]
- RA302_25635: ribose transport system ATP-binding protein [K10441; EC 7.5.2.7]
- RA302_25640: ribose transport system substrate-binding protein [K10439]
- RA302_26095: ATP-binding cassette, subfamily B, bacterial IrtB/YbtQ [K14699; EC 7.-.-.-]
- RA302_26100: ATP-binding cassette, subfamily B, bacterial IrtA/YbtP [K14698; EC 7.-.-.-]
- RA302_26315: iron-desferrioxamine transport system substrate-binding protein [K25287]
- RA302_26560: iron-siderophore transport system substrate-binding protein [K25286]
- RA302_27635: iron-siderophore transport system substrate-binding protein [K25286]
- RA302_27730: iron-siderophore transport system substrate-binding protein [K25286]
- RA302_28070: iron-siderophore transport system ATP-binding protein [K23188; EC 7.2.2.17, 7.2.2.-]
- RA302_28075: iron-siderophore transport system permease protein [K23187]
- RA302_28080: iron-siderophore transport system permease protein [K23186]
- fepB (RA302_28085): Fe2+-enterobactin ABC transporter substrate-binding protein [K23185]
- RA302_28265: iron-siderophore transport system substrate-binding protein [K25286]
- RA302_28445: sulfonate transport system permease protein [K15554]
- RA302_28450: sulfonate transport system ATP-binding protein [K15555; EC 7.6.2.14]
- RA302_28755: sulfonate transport system substrate-binding protein [K15553]
- RA302_28760: sulfonate transport system permease protein [K15554]
- RA302_28765: sulfonate transport system ATP-binding protein [K15555; EC 7.6.2.14]
- RA302_28790: sulfonate transport system substrate-binding protein [K15553]
- RA302_28980: trehalose/maltose transport system permease protein [K10238]
- RA302_28985: trehalose/maltose transport system permease protein [K10237]
- RA302_28990: trehalose/maltose transport system substrate-binding protein [K10236]
- ugpC (RA302_28995): sn-glycerol-3-phosphate ABC transporter ATP-binding protein UgpC [K10112; EC 7.5.2.-]
- RA302_29570: urea transport system substrate-binding protein [K11959]
- RA302_29705: manganese transport system permease protein [K11602]
- RA302_29710: manganese transport system ATP-binding protein [K11603; EC 7.2.2.5]
- RA302_29715: manganese transport system substrate-binding protein [K11601]
- RA302_34120: iron-siderophore transport system substrate-binding protein [K25286]

Compounds on the reference map, across all species
Orthophosphate; L-Glutamate; D-Glucose; Heme; Manganese; Glycine; Zinc cation; L-Alanine; L-Lysine; L-Aspartate; Glutathione; Sulfate; L-Arginine; L-Glutamine; L-Serine; Copper; L-Ornithine; L-Phenylalanine; Urea; Nitrite; Sucrose; sn-Glycerol 3-phosphate; D-Fructose; Oligopeptide; Dipeptide; Choline; Glycerol; Biotin; D-Ribose; L-Leucine; Putrescine; L-Histidine; myo-Inositol; N-Acetyl-D-glucosamine; L-Proline; L-Amino acid; D-Mannose; Cobalt ion; D-Xylose; L-Valine; Cellobiose; L-Threonine; Maltose; Adenosine; Lactose; Nitrate; Taurine; Riboflavin; L-Arabinose; HCO3-; Nickel; Inosine; Uridine; Spermidine; Thiosulfate; Deoxyguanosine; D-Galacturonate; Lipopolysaccharide; Thiamine; Xylitol; Guanosine; Mannitol; L-Isoleucine; 5-Aminolevulinate; Pectate; Cytidine; Carnitine; L-Cystine; Raffinose; Erythritol; Deoxyuridine; Deoxyadenosine; Betaine; D-Sorbitol; D-Methionine; Phospholipid; Deoxycytidine; Choline sulfate; Cyclomaltodextrin; alpha,alpha-Trehalose; Orthophosphoric monoester; Hydroxyproline; Inositol 1-phosphate; 4-Trimethylammoniobutanoate; 4-Amino-5-hydroxymethyl-2-methylpyrimidine; Sodium cation; Cyanate; D-Allose; Phthalate; Xylobiose; Bacitracin; Chitobiose; Nopaline; D-Rhamnose; Xanthosine; Lipoprotein; Maltotriose; Maltodextrin; Oleandomycin; Isomaltotriose; Digalacturonate; 2-Aminoethylphosphonate; Galactose oligosaccharide; Methyl beta-D-galactoside; (E)-4-(Trimethylammonio)but-2-enoate; Octopine; Ciprofloxacin; Melibiose; Deoxyinosine; Vitamin B12; Fe(III)hydroxamate; Fe(III)dicitrate; Fe-enterobactin; Molybdate; Norfloxacin; Capsular polysaccharide; Lipo-oligosaccharide; Teichoic acid; Hemine; Sparfloxacin; Moxifloxacin; Polymyxin B; Colistin sulfate; Fe2+; Fe3+; Alkanesulfonate; Coelichelin; AI-2; Mannopine; Nickel(2+); N-Formyl-4-amino-5-aminomethyl-2-methylpyrimidine; alpha-1,5-L-Arabinobiose; alpha-1,5-L-Arabinotriose; alpha-1,5-L-Arabinotetraose; Aldotetraouronic acid; Tungstate; D-Galactofuranose; S-Methyl-L-cysteine; Maltotetraose
